Naphthalene degradation in Myxococcus xanthus (strain DK 1622)
Subsystem of Path2Models BMID000000140860, a genome-scale metabolic model of Myxococcus xanthus (strain DK 1622). It holds 3 reactions and 3 genes.
The model assigns no subsystems; reactions are grouped by the KEGG pathway of their KEGG reaction, so a group may be only a fragment of its pathway. Arrows are two-way because the pipeline did not curate directions.

1. 1-hydroxymethylnaphthalene:NAD+ oxidoreductase, EC 1.1.1.1
   H(+) + NADH(2-) + 1-naphthaldehyde <-> (1-naphthyl)methanol + NAD(+)  (intracellular)
   Genes: MXAN_RS02230 [MXAN_0456] or MXAN_RS34345 [MXAN_7094]

2. (2-naphthyl)methanol:NAD+ oxidoreductase, EC 1.1.1.1, 1.1.1.90
   H(+) + NADH(2-) + 2-naphthaldehyde <-> (2-naphthyl)methanol + NAD(+)  (intracellular)
   Genes: MXAN_RS02230 [MXAN_0456] or MXAN_RS34345 [MXAN_7094]

3. 2-hydroxy-2H-chromene-2-carboxylate---(3E)-4-(2-hydroxyphenyl)-2-oxobut-3-enoate isomerase, EC 5.99.1.4
   2-hydroxychromene-2-carboxylate <-> (3E)-4-(2-hydroxyphenyl)-2-oxobut-3-enoate  (intracellular)
   Genes: MetaCyc_GIWU_5842_MONOMER